# Metabolic pathways - Chlamydia trachomatis Ia/SotonIa3 (part 1 of 3)
KEGG pathway ctrj01100
Organism: Chlamydia trachomatis Ia/SotonIa3 (Prokaryotes > Bacteria > Chlamydiota > Chlamydia)
Projected from a reference pathway through KEGG orthologs, so not all of it need apply to this organism.
Class: Pathway map

## Fatty acid biosynthesis, elongation (module M00083, complete in this genome)
1) Acetyl-[acyl-carrier protein] + Malonyl-[acyl-carrier protein] <=> Acetoacetyl-[acp]. Acetyl-[acyl-carrier protein] + Malonyl-[acyl-carrier protein] <=> Acetoacetyl-[acp] + CO2 + Acyl-carrier protein (R04355, EC 2.3.1.179). Catalysed by 3-oxoacyl-[acyl-carrier-protein] synthase II: SOTONIA3_00826.
2) Acetoacetyl-[acp] <=> (3R)-3-Hydroxybutanoyl-[acyl-carrier protein]. (3R)-3-Hydroxybutanoyl-[acyl-carrier protein] + NADP+ <=> Acetoacetyl-[acp] + NADPH + H+ (R04533, EC 1.1.1.100). Catalysed by 3-oxoacyl-[acyl-carrier protein] reductase: SOTONIA3_00248.
3) (3R)-3-Hydroxybutanoyl-[acyl-carrier protein] <=> But-2-enoyl-[acyl-carrier protein]. (3R)-3-Hydroxybutanoyl-[acyl-carrier protein] <=> But-2-enoyl-[acyl-carrier protein] + H2O (R04428, EC 4.2.1.59). Catalysed by 3-hydroxyacyl-[acyl-carrier-protein] dehydratase: SOTONIA3_00566.
4) But-2-enoyl-[acyl-carrier protein] <=> Butyryl-[acp]. Butyryl-[acp] + NAD+ <=> But-2-enoyl-[acyl-carrier protein] + NADH + H+ (R04429, EC 1.3.1.9). Catalysed by enoyl-[acyl-carrier protein] reductase I: SOTONIA3_00106. Alternatively: Butyryl-[acp] + NADP+ <=> But-2-enoyl-[acyl-carrier protein] + NADPH + H+ (R04430, EC 1.3.1.10). Catalysed by enoyl-[acyl-carrier protein] reductase I: SOTONIA3_00106.
5) Butyryl-[acp] + Malonyl-[acyl-carrier protein] <=> 3-Oxohexanoyl-[acp]. Butyryl-[acp] + Malonyl-[acyl-carrier protein] <=> 3-Oxohexanoyl-[acp] + CO2 + Acyl-carrier protein (R04952, EC 2.3.1.179). Catalysed by 3-oxoacyl-[acyl-carrier-protein] synthase II: SOTONIA3_00826.
6) 3-Oxohexanoyl-[acp] <=> (3R)-3-Hydroxyhexanoyl-[acyl-carrier protein]. (3R)-3-Hydroxyhexanoyl-[acyl-carrier protein] + NADP+ <=> 3-Oxohexanoyl-[acp] + NADPH + H+ (R04953, EC 1.1.1.100). Catalysed by 3-oxoacyl-[acyl-carrier protein] reductase: SOTONIA3_00248.
7) (3R)-3-Hydroxyhexanoyl-[acyl-carrier protein] <=> trans-Hex-2-enoyl-[acp]. (3R)-3-Hydroxyhexanoyl-[acyl-carrier protein] <=> trans-Hex-2-enoyl-[acp] + H2O (R04954, EC 4.2.1.59). Catalysed by 3-hydroxyacyl-[acyl-carrier-protein] dehydratase: SOTONIA3_00566.
8) trans-Hex-2-enoyl-[acp] <=> Hexanoyl-[acp]. Hexanoyl-[acp] + NAD+ <=> trans-Hex-2-enoyl-[acp] + NADH + H+ (R04955, EC 1.3.1.9). Catalysed by enoyl-[acyl-carrier protein] reductase I: SOTONIA3_00106. Alternatively: Hexanoyl-[acp] + NADP+ <=> trans-Hex-2-enoyl-[acp] + NADPH + H+ (R04956, EC 1.3.1.10). Catalysed by enoyl-[acyl-carrier protein] reductase I: SOTONIA3_00106.
9) Hexanoyl-[acp] + Malonyl-[acyl-carrier protein] <=> 3-Oxooctanoyl-[acp]. Hexanoyl-[acp] + Malonyl-[acyl-carrier protein] <=> 3-Oxooctanoyl-[acp] + CO2 + Acyl-carrier protein (R04957, EC 2.3.1.179). Catalysed by 3-oxoacyl-[acyl-carrier-protein] synthase II: SOTONIA3_00826.
10) 3-Oxooctanoyl-[acp] <=> (3R)-3-Hydroxyoctanoyl-[acyl-carrier protein]. (3R)-3-Hydroxyoctanoyl-[acyl-carrier protein] + NADP+ <=> 3-Oxooctanoyl-[acp] + NADPH + H+ (R04536, EC 1.1.1.100). Catalysed by 3-oxoacyl-[acyl-carrier protein] reductase: SOTONIA3_00248.
11) (3R)-3-Hydroxyoctanoyl-[acyl-carrier protein] <=> trans-Oct-2-enoyl-[acp]. (3R)-3-Hydroxyoctanoyl-[acyl-carrier protein] <=> trans-Oct-2-enoyl-[acp] + H2O (R04537, EC 4.2.1.59). Catalysed by 3-hydroxyacyl-[acyl-carrier-protein] dehydratase: SOTONIA3_00566.
12) trans-Oct-2-enoyl-[acp] <=> Octanoyl-[acp]. Octanoyl-[acp] + NAD+ <=> trans-Oct-2-enoyl-[acp] + NADH + H+ (R04958, EC 1.3.1.9). Catalysed by enoyl-[acyl-carrier protein] reductase I: SOTONIA3_00106. Alternatively: Octanoyl-[acp] + NADP+ <=> trans-Oct-2-enoyl-[acp] + NADPH + H+ (R04959, EC 1.3.1.10). Catalysed by enoyl-[acyl-carrier protein] reductase I: SOTONIA3_00106.
13) Octanoyl-[acp] + Malonyl-[acyl-carrier protein] <=> 3-Oxodecanoyl-[acp]. Octanoyl-[acp] + Malonyl-[acyl-carrier protein] <=> 3-Oxodecanoyl-[acp] + CO2 + Acyl-carrier protein (R04960, EC 2.3.1.179). Catalysed by 3-oxoacyl-[acyl-carrier-protein] synthase II: SOTONIA3_00826.
14) 3-Oxodecanoyl-[acp] <=> (3R)-3-Hydroxydecanoyl-[acyl-carrier protein]. (3R)-3-Hydroxydecanoyl-[acyl-carrier protein] + NADP+ <=> 3-Oxodecanoyl-[acp] + NADPH (R04534, EC 1.1.1.100). Catalysed by 3-oxoacyl-[acyl-carrier protein] reductase: SOTONIA3_00248.
15) (3R)-3-Hydroxydecanoyl-[acyl-carrier protein] <=> trans-Dec-2-enoyl-[acp]. (3R)-3-Hydroxydecanoyl-[acyl-carrier protein] <=> trans-Dec-2-enoyl-[acp] + H2O (R04535, EC 4.2.1.59). Catalysed by 3-hydroxyacyl-[acyl-carrier-protein] dehydratase: SOTONIA3_00566.
16) trans-Dec-2-enoyl-[acp] <=> Decanoyl-[acp]. Decanoyl-[acp] + NAD+ <=> trans-Dec-2-enoyl-[acp] + NADH + H+ (R04961, EC 1.3.1.9). Catalysed by enoyl-[acyl-carrier protein] reductase I: SOTONIA3_00106. Alternatively: Decanoyl-[acp] + NADP+ <=> trans-Dec-2-enoyl-[acp] + NADPH + H+ (R04962, EC 1.3.1.10). Catalysed by enoyl-[acyl-carrier protein] reductase I: SOTONIA3_00106.
17) Decanoyl-[acp] + Malonyl-[acyl-carrier protein] <=> 3-Oxododecanoyl-[acp]. Decanoyl-[acp] + Malonyl-[acyl-carrier protein] <=> 3-Oxododecanoyl-[acp] + CO2 + Acyl-carrier protein (R04963, EC 2.3.1.179). Catalysed by 3-oxoacyl-[acyl-carrier-protein] synthase II: SOTONIA3_00826.
18) 3-Oxododecanoyl-[acp] <=> (3R)-3-Hydroxydodecanoyl-[acyl-carrier protein]. (3R)-3-Hydroxydodecanoyl-[acyl-carrier protein] + NADP+ <=> 3-Oxododecanoyl-[acp] + NADPH + H+ (R04964, EC 1.1.1.100). Catalysed by 3-oxoacyl-[acyl-carrier protein] reductase: SOTONIA3_00248.
19) (3R)-3-Hydroxydodecanoyl-[acyl-carrier protein] <=> trans-Dodec-2-enoyl-[acp]. (3R)-3-Hydroxydodecanoyl-[acyl-carrier protein] <=> trans-Dodec-2-enoyl-[acp] + H2O (R04965, EC 4.2.1.59). Catalysed by 3-hydroxyacyl-[acyl-carrier-protein] dehydratase: SOTONIA3_00566.
20) trans-Dodec-2-enoyl-[acp] <=> Dodecanoyl-[acyl-carrier protein]. Dodecanoyl-[acyl-carrier protein] + NAD+ <=> trans-Dodec-2-enoyl-[acp] + NADH + H+ (R04724, EC 1.3.1.9). Catalysed by enoyl-[acyl-carrier protein] reductase I: SOTONIA3_00106. Alternatively: Dodecanoyl-[acyl-carrier protein] + NADP+ <=> trans-Dodec-2-enoyl-[acp] + NADPH + H+ (R04725, EC 1.3.1.10). Catalysed by enoyl-[acyl-carrier protein] reductase I: SOTONIA3_00106.
21) Dodecanoyl-[acyl-carrier protein] + Malonyl-[acyl-carrier protein] <=> 3-Oxotetradecanoyl-[acp]. Dodecanoyl-[acyl-carrier protein] + Malonyl-[acyl-carrier protein] <=> 3-Oxotetradecanoyl-[acp] + CO2 + Acyl-carrier protein (R04726, EC 2.3.1.179). Catalysed by 3-oxoacyl-[acyl-carrier-protein] synthase II: SOTONIA3_00826.
22) 3-Oxotetradecanoyl-[acp] <=> (3R)-3-Hydroxytetradecanoyl-[acyl-carrier protein]. (3R)-3-Hydroxytetradecanoyl-[acyl-carrier protein] + NADP+ <=> 3-Oxotetradecanoyl-[acp] + NADPH + H+ (R04566, EC 1.1.1.100). Catalysed by 3-oxoacyl-[acyl-carrier protein] reductase: SOTONIA3_00248.
23) (3R)-3-Hydroxytetradecanoyl-[acyl-carrier protein] <=> trans-Tetradec-2-enoyl-[acp]. (3R)-3-Hydroxytetradecanoyl-[acyl-carrier protein] <=> trans-Tetradec-2-enoyl-[acp] + H2O (R04568, EC 4.2.1.59). Catalysed by 3-hydroxyacyl-[acyl-carrier-protein] dehydratase: SOTONIA3_00566.
24) trans-Tetradec-2-enoyl-[acp] <=> Tetradecanoyl-[acp]. Tetradecanoyl-[acp] + NAD+ <=> trans-Tetradec-2-enoyl-[acp] + NADH + H+ (R04966, EC 1.3.1.9). Catalysed by enoyl-[acyl-carrier protein] reductase I: SOTONIA3_00106. Alternatively: Tetradecanoyl-[acp] + NADP+ <=> trans-Tetradec-2-enoyl-[acp] + NADPH + H+ (R04967, EC 1.3.1.10). Catalysed by enoyl-[acyl-carrier protein] reductase I: SOTONIA3_00106.
25) Tetradecanoyl-[acp] + Malonyl-[acyl-carrier protein] <=> 3-Oxohexadecanoyl-[acp]. Tetradecanoyl-[acp] + Malonyl-[acyl-carrier protein] <=> 3-Oxohexadecanoyl-[acp] + CO2 + Acyl-carrier protein (R04968, EC 2.3.1.179). Catalysed by 3-oxoacyl-[acyl-carrier-protein] synthase II: SOTONIA3_00826.
26) 3-Oxohexadecanoyl-[acp] <=> (3R)-3-Hydroxypalmitoyl-[acyl-carrier protein]. (3R)-3-Hydroxypalmitoyl-[acyl-carrier protein] + NADP+ <=> 3-Oxohexadecanoyl-[acp] + NADPH + H+ (R04543, EC 1.1.1.100). Catalysed by 3-oxoacyl-[acyl-carrier protein] reductase: SOTONIA3_00248.
27) (3R)-3-Hydroxypalmitoyl-[acyl-carrier protein] <=> trans-Hexadec-2-enoyl-[acp]. (3R)-3-Hydroxypalmitoyl-[acyl-carrier protein] <=> trans-Hexadec-2-enoyl-[acp] + H2O (R04544, EC 4.2.1.59). Catalysed by 3-hydroxyacyl-[acyl-carrier-protein] dehydratase: SOTONIA3_00566.
28) trans-Hexadec-2-enoyl-[acp] <=> Hexadecanoyl-[acp]. Hexadecanoyl-[acp] + NAD+ <=> trans-Hexadec-2-enoyl-[acp] + NADH + H+ (R04969, EC 1.3.1.9). Catalysed by enoyl-[acyl-carrier protein] reductase I: SOTONIA3_00106. Alternatively: Hexadecanoyl-[acp] + NADP+ <=> trans-Hexadec-2-enoyl-[acp] + NADPH + H+ (R04970, EC 1.3.1.10). Catalysed by enoyl-[acyl-carrier protein] reductase I: SOTONIA3_00106.

## Pentose phosphate pathway (Pentose phosphate cycle) (module M00004, complete in this genome)
1) beta-D-Glucose 6-phosphate <=> D-Glucono-1,5-lactone 6-phosphate. beta-D-Glucose 6-phosphate + NADP+ <=> D-Glucono-1,5-lactone 6-phosphate + NADPH + H+ (R02736, EC 1.1.1.363, 1.1.1.49). Catalysed by glucose-6-phosphate 1-dehydrogenase: SOTONIA3_00192. Alternatively: beta-D-Glucose 6-phosphate + NAD+ <=> D-Glucono-1,5-lactone 6-phosphate + NADH + H+ (R10907, EC 1.1.1.363). Catalysed by glucose-6-phosphate 1-dehydrogenase: SOTONIA3_00192.
2) D-Glucono-1,5-lactone 6-phosphate <=> 6-Phospho-D-gluconate. D-Glucono-1,5-lactone 6-phosphate + H2O <=> 6-Phospho-D-gluconate (R02035, EC 3.1.1.31). Catalysed by 6-phosphogluconolactonase: SOTONIA3_00193.
3) 6-Phospho-D-gluconate <=> D-Ribulose 5-phosphate. 6-Phospho-D-gluconate + NADP+ <=> D-Ribulose 5-phosphate + CO2 + NADPH + H+ (R01528, EC 1.1.1.44). Catalysed by 6-phosphogluconate dehydrogenase: SOTONIA3_00066. Alternatively: 6-Phospho-D-gluconate + NAD+ <=> D-Ribulose 5-phosphate + CO2 + NADH + H+ (R10221, EC 1.1.1.343). Catalysed by 6-phosphogluconate dehydrogenase: SOTONIA3_00066.
4) D-Ribulose 5-phosphate <=> D-Xylulose 5-phosphate (R01529, EC 5.1.3.1). Catalysed by ribulose-phosphate 3-epimerase: SOTONIA3_00123.
5) From the product of step 3: D-Ribulose 5-phosphate <=> D-Ribose 5-phosphate. D-Ribose 5-phosphate <=> D-Ribulose 5-phosphate (R01056, EC 5.3.1.6). Catalysed by ribose 5-phosphate isomerase A: SOTONIA3_00222.
6) D-Ribose 5-phosphate + D-Xylulose 5-phosphate <=> Sedoheptulose 7-phosphate + D-Glyceraldehyde 3-phosphate. Sedoheptulose 7-phosphate + D-Glyceraldehyde 3-phosphate <=> D-Ribose 5-phosphate + D-Xylulose 5-phosphate (R01641, EC 2.2.1.1). Catalysed by transketolase: SOTONIA3_00805.
7) Sedoheptulose 7-phosphate + D-Glyceraldehyde 3-phosphate <=> D-Erythrose 4-phosphate + D-Fructose 6-phosphate (R08575, EC 2.2.1.2). Catalysed by transaldolase: SOTONIA3_00324.
8) D-Erythrose 4-phosphate + D-Xylulose 5-phosphate <=> D-Fructose 6-phosphate + D-Glyceraldehyde 3-phosphate. D-Fructose 6-phosphate + D-Glyceraldehyde 3-phosphate <=> D-Erythrose 4-phosphate + D-Xylulose 5-phosphate (R01067, EC 2.2.1.1). Catalysed by transketolase: SOTONIA3_00805.
9) D-Fructose 6-phosphate <=> alpha-D-Glucose 6-phosphate. alpha-D-Glucose 6-phosphate <=> D-Fructose 6-phosphate (R13199, EC 5.3.1.9). Catalysed by glucose-6-phosphate isomerase: SOTONIA3_00398.
10) alpha-D-Glucose 6-phosphate <=> beta-D-Glucose 6-phosphate (R02739, EC 5.3.1.9). Catalysed by glucose-6-phosphate isomerase: SOTONIA3_00398.

## Heme biosynthesis, plants and bacteria, glutamate => heme (module M00121, complete in this genome)
1) L-Glutamate <=> L-Glutamyl-tRNA(Glu). tRNA(Glu) + L-Glutamate + ATP <=> L-Glutamyl-tRNA(Glu) + Diphosphate + AMP (R05578, EC 6.1.1.17). Catalysed by glutamyl-tRNA synthetase: SOTONIA3_00472.
2) L-Glutamyl-tRNA(Glu) <=> (S)-4-Amino-5-oxopentanoate. L-Glutamyl-tRNA(Glu) + NADPH + H+ <=> (S)-4-Amino-5-oxopentanoate + tRNA(Glu) + NADP+ (R04109, EC 1.2.1.70). Catalysed by glutamyl-tRNA reductase: SOTONIA3_00705.
3) (S)-4-Amino-5-oxopentanoate <=> 5-Aminolevulinate. 5-Aminolevulinate <=> (S)-4-Amino-5-oxopentanoate (R02272, EC 5.4.3.8). Catalysed by glutamate-1-semialdehyde 2,1-aminomutase: SOTONIA3_00219.
4) 5-Aminolevulinate <=> Porphobilinogen. 2 5-Aminolevulinate <=> Porphobilinogen + 2 H2O (R00036, EC 4.2.1.24). Catalysed by porphobilinogen synthase: SOTONIA3_00673.
5) Porphobilinogen <=> Hydroxymethylbilane. 4 Porphobilinogen + H2O <=> Hydroxymethylbilane + 4 Ammonia (R00084, EC 2.5.1.61). Catalysed by hydroxymethylbilane synthase: SOTONIA3_00310.
6) Hydroxymethylbilane <=> Uroporphyrinogen III. Hydroxymethylbilane <=> Uroporphyrinogen III + H2O (R03165, EC 4.2.1.75). Catalysed by uroporphyrinogen-III synthase: SOTONIA3_00459.
7) Uroporphyrinogen III <=> Coproporphyrinogen III. Uroporphyrinogen III <=> Coproporphyrinogen III + 4 CO2 (R03197, EC 4.1.1.37). Catalysed by uroporphyrinogen decarboxylase: SOTONIA3_00799.
8) Coproporphyrinogen III <=> Protoporphyrinogen IX. Coproporphyrinogen III + 2 S-Adenosyl-L-methionine <=> Protoporphyrinogen IX + 2 CO2 + 2 L-Methionine + 2 5'-Deoxyadenosine (R06895, EC 1.3.98.3). Catalysed by oxygen-independent coproporphyrinogen III oxidase: SOTONIA3_00798.
9) Protoporphyrinogen IX <=> Protoporphyrin. Protoporphyrinogen IX + 3 Oxygen <=> Protoporphyrin + 3 Hydrogen peroxide (R03222, EC 1.3.3.4). Catalysed by protoporphyrinogen/coproporphyrinogen III oxidase: SOTONIA3_00797.
10) Protoporphyrin <=> Heme. Protoporphyrin + Fe2+ <=> Heme + 2 H+ (R00310, EC 4.98.1.1). Catalysed by protoporphyrin/coproporphyrin ferrochelatase: SOTONIA3_00517.

## Tetrahydrofolate biosynthesis, mediated by ribA and trpF, GTP => THF (module M00840, complete in this genome)
1) GTP <=> 2,5-Diamino-6-(5-phospho-D-ribosylamino)pyrimidin-4(3H)-one. GTP + 4 H2O <=> Formate + 2,5-Diamino-6-(5-phospho-D-ribosylamino)pyrimidin-4(3H)-one + 2 Orthophosphate (R00425, EC 3.5.4.25). Catalysed by 3,4-dihydroxy 2-butanone 4-phosphate synthase / GTP cyclohydrolase II: SOTONIA3_00779.
2) 2,5-Diamino-6-(5-phospho-D-ribosylamino)pyrimidin-4(3H)-one <=> Dihydroneopterin phosphate. 2,5-Diamino-6-(5-phospho-D-ribosylamino)pyrimidin-4(3H)-one <=> Dihydroneopterin phosphate + H2O (R11072, EC 4.2.1.160). Catalysed by 2,5-diamino-6-(5-phospho-D-ribosylamino)pyrimidin-4(3H)-one isomerase/dehydratase: SOTONIA3_00343.
3) Dihydroneopterin phosphate <=> 7,8-Dihydroneopterin. Reaction R04621. No gene is listed for this step.
4) 7,8-Dihydroneopterin <=> 6-(Hydroxymethyl)-7,8-dihydropterin. 7,8-Dihydroneopterin <=> Glycolaldehyde + 6-(Hydroxymethyl)-7,8-dihydropterin (R03504, EC 4.1.2.25). Catalysed by 7,8-dihydroneopterin aldolase/epimerase/oxygenase: SOTONIA3_00653.
5) 6-(Hydroxymethyl)-7,8-dihydropterin <=> 6-Hydroxymethyl-7,8-dihydropterin diphosphate. ATP + 6-(Hydroxymethyl)-7,8-dihydropterin <=> AMP + 6-Hydroxymethyl-7,8-dihydropterin diphosphate (R03503, EC 2.7.6.3). Catalysed by 2-amino-4-hydroxy-6-hydroxymethyldihydropteridine diphosphokinase / dihydropteroate synthase: SOTONIA3_00652.
6) From the product of step 4: 6-(Hydroxymethyl)-7,8-dihydropterin <=> Dihydropteroate. 6-(Hydroxymethyl)-7,8-dihydropterin + 4-Aminobenzoate <=> Dihydropteroate + H2O (R03066, EC 2.5.1.15). Catalysed by 2-amino-4-hydroxy-6-hydroxymethyldihydropteridine diphosphokinase / dihydropteroate synthase: SOTONIA3_00652.
7) From the product of step 5: 6-Hydroxymethyl-7,8-dihydropterin diphosphate <=> Dihydropteroate. 6-Hydroxymethyl-7,8-dihydropterin diphosphate + 4-Aminobenzoate <=> Diphosphate + Dihydropteroate (R03067, EC 2.5.1.15). Catalysed by 2-amino-4-hydroxy-6-hydroxymethyldihydropteridine diphosphokinase / dihydropteroate synthase: SOTONIA3_00652.
8) Dihydropteroate <=> Dihydrofolate. ATP + Dihydropteroate + L-Glutamate <=> ADP + Orthophosphate + Dihydrofolate (R02237, EC 6.3.2.12, 6.3.2.17). Catalysed by dihydrofolate synthase / folylpolyglutamate synthase: SOTONIA3_00650.
9) Dihydrofolate <=> Tetrahydrofolate. Tetrahydrofolate + NAD+ <=> Dihydrofolate + NADH + H+ (R00936, EC 1.5.1.3). Catalysed by dihydrofolate reductase: SOTONIA3_00651. Alternatively: Tetrahydrofolate + NADP+ <=> Dihydrofolate + NADPH + H+ (R00939, EC 1.5.1.3). Catalysed by dihydrofolate reductase: SOTONIA3_00651.

## Deoxyribonucleotide biosynthesis, ADP/GDP/CDP/UDP => dATP/dGTP/dCTP/dUTP (module M00053, complete in this genome)
1) ADP <=> dADP. dADP + Thioredoxin disulfide + H2O <=> Thioredoxin + ADP (R02017, EC 1.17.4.1). Catalysed by ribonucleoside-diphosphate reductase alpha chain: SOTONIA3_00886; ribonucleoside-diphosphate reductase beta chain: SOTONIA3_00887.
2) dADP <=> dATP. ATP + dADP <=> ADP + dATP (R01137, EC 2.7.4.6). Catalysed by nucleoside-diphosphate kinase: SOTONIA3_00533.
3) New starting compound: GDP <=> dGDP. dGDP + Thioredoxin disulfide + H2O <=> GDP + Thioredoxin (R02019, EC 1.17.4.1). Catalysed by ribonucleoside-diphosphate reductase alpha chain: SOTONIA3_00886; ribonucleoside-diphosphate reductase beta chain: SOTONIA3_00887.
4) dGDP <=> dGTP. ATP + dGDP <=> ADP + dGTP (R01857, EC 2.7.4.6). Catalysed by nucleoside-diphosphate kinase: SOTONIA3_00533.
5) New starting compound: CDP <=> dCDP. dCDP + Thioredoxin disulfide + H2O <=> Thioredoxin + CDP (R02024, EC 1.17.4.1). Catalysed by ribonucleoside-diphosphate reductase alpha chain: SOTONIA3_00886; ribonucleoside-diphosphate reductase beta chain: SOTONIA3_00887.
6) dCDP <=> dCTP. ATP + dCDP <=> ADP + dCTP (R02326, EC 2.7.4.6). Catalysed by nucleoside-diphosphate kinase: SOTONIA3_00533.
7) New starting compound: UDP <=> dUDP. dUDP + Thioredoxin disulfide + H2O <=> Thioredoxin + UDP (R02018, EC 1.17.4.1). Catalysed by ribonucleoside-diphosphate reductase alpha chain: SOTONIA3_00886; ribonucleoside-diphosphate reductase beta chain: SOTONIA3_00887.
8) dUDP <=> dUTP. ATP + dUDP <=> ADP + dUTP (R02331, EC 2.7.4.6). Catalysed by nucleoside-diphosphate kinase: SOTONIA3_00533.

## Shikimate pathway, phosphoenolpyruvate + erythrose-4P => chorismate (module M00022, complete in this genome)
1) Phosphoenolpyruvate + D-Erythrose 4-phosphate <=> 2-Dehydro-3-deoxy-D-arabino-heptonate 7-phosphate. Phosphoenolpyruvate + D-Erythrose 4-phosphate + H2O <=> 2-Dehydro-3-deoxy-D-arabino-heptonate 7-phosphate + Orthophosphate (R01826, EC 2.5.1.54). Catalysed by 3-deoxy-7-phosphoheptulonate synthase: SOTONIA3_00402.
2) 2-Dehydro-3-deoxy-D-arabino-heptonate 7-phosphate <=> 3-Dehydroquinate. 2-Dehydro-3-deoxy-D-arabino-heptonate 7-phosphate <=> 3-Dehydroquinate + Orthophosphate (R03083, EC 4.2.3.4). Catalysed by 3-dehydroquinate synthase: SOTONIA3_00389.
3) 3-Dehydroquinate <=> 3-Dehydroshikimate. 3-Dehydroquinate <=> 3-Dehydroshikimate + H2O (R03084, EC 4.2.1.10). Catalysed by 3-dehydroquinate dehydratase / shikimate dehydrogenase: SOTONIA3_00390.
4) 3-Dehydroshikimate <=> Shikimate. Shikimate + NADP+ <=> 3-Dehydroshikimate + NADPH + H+ (R02413, EC 1.1.1.25). Catalysed by 3-dehydroquinate dehydratase / shikimate dehydrogenase: SOTONIA3_00390.
5) Shikimate <=> Shikimate 3-phosphate. ATP + Shikimate <=> ADP + Shikimate 3-phosphate (R02412, EC 2.7.1.71). Catalysed by shikimate kinase: SOTONIA3_00387.
6) Shikimate 3-phosphate <=> 5-O-(1-Carboxyvinyl)-3-phosphoshikimate. Phosphoenolpyruvate + Shikimate 3-phosphate <=> Orthophosphate + 5-O-(1-Carboxyvinyl)-3-phosphoshikimate (R03460, EC 2.5.1.19). Catalysed by 3-phosphoshikimate 1-carboxyvinyltransferase: SOTONIA3_00386.
7) 5-O-(1-Carboxyvinyl)-3-phosphoshikimate <=> Chorismate. 5-O-(1-Carboxyvinyl)-3-phosphoshikimate <=> Chorismate + Orthophosphate (R01714, EC 4.2.3.5). Catalysed by chorismate synthase: SOTONIA3_00388.

## UDP-MurNAc biosynthesis, Fru-6P => UDP-MurNAc (module M00995, complete in this genome)
1) D-Fructose 6-phosphate <=> D-Glucosamine 6-phosphate. L-Glutamine + D-Fructose 6-phosphate <=> L-Glutamate + D-Glucosamine 6-phosphate (R00768, EC 2.6.1.16). Catalysed by glutamine---fructose-6-phosphate transaminase (isomerizing): SOTONIA3_00874.
2) D-Glucosamine 6-phosphate <=> alpha-D-Glucosamine 1-phosphate. alpha-D-Glucosamine 1-phosphate <=> D-Glucosamine 6-phosphate (R02060, EC 5.4.2.10). Catalysed by phosphoglucosamine mutase: SOTONIA3_00873.
3) alpha-D-Glucosamine 1-phosphate <=> N-Acetyl-alpha-D-glucosamine 1-phosphate. Acetyl-CoA + alpha-D-Glucosamine 1-phosphate <=> CoA + N-Acetyl-alpha-D-glucosamine 1-phosphate (R05332, EC 2.3.1.157). Catalysed by bifunctional UDP-N-acetylglucosamine pyrophosphorylase / glucosamine-1-phosphate N-acetyltransferase: SOTONIA3_00668.
4) N-Acetyl-alpha-D-glucosamine 1-phosphate <=> UDP-N-acetyl-alpha-D-glucosamine. UTP + N-Acetyl-alpha-D-glucosamine 1-phosphate <=> Diphosphate + UDP-N-acetyl-alpha-D-glucosamine (R00416, EC 2.7.7.23). Catalysed by UDP-N-acetylglucosamine/UDP-N-acetylgalactosamine diphosphorylase: SOTONIA3_00763; bifunctional UDP-N-acetylglucosamine pyrophosphorylase / glucosamine-1-phosphate N-acetyltransferase: SOTONIA3_00668.
5) UDP-N-acetyl-alpha-D-glucosamine <=> UDP-N-acetyl-3-(1-carboxyvinyl)-D-glucosamine. Phosphoenolpyruvate + UDP-N-acetyl-alpha-D-glucosamine <=> UDP-N-acetyl-3-(1-carboxyvinyl)-D-glucosamine + Orthophosphate (R00660, EC 2.5.1.7). Catalysed by UDP-N-acetylglucosamine 1-carboxyvinyltransferase: SOTONIA3_00482.
6) UDP-N-acetyl-3-(1-carboxyvinyl)-D-glucosamine <=> UDP-N-acetylmuramate. UDP-N-acetylmuramate + NAD+ <=> UDP-N-acetyl-3-(1-carboxyvinyl)-D-glucosamine + NADH + H+ (R03191, EC 1.3.1.98). Catalysed by UDP-N-acetylmuramate dehydrogenase: SOTONIA3_00890. Alternatively: UDP-N-acetylmuramate + NADP+ <=> UDP-N-acetyl-3-(1-carboxyvinyl)-D-glucosamine + NADPH + H+ (R03192, EC 1.3.1.98). Catalysed by UDP-N-acetylmuramate dehydrogenase: SOTONIA3_00890.

## Glycolysis, core module involving three-carbon compounds (module M00002, complete in this genome)
1) Glycerone phosphate <=> D-Glyceraldehyde 3-phosphate. D-Glyceraldehyde 3-phosphate <=> Glycerone phosphate (R01015, EC 5.3.1.1). Catalysed by triosephosphate isomerase (TIM): SOTONIA3_00344.
2) D-Glyceraldehyde 3-phosphate <=> 3-Phospho-D-glyceroyl phosphate. D-Glyceraldehyde 3-phosphate + Orthophosphate + NAD+ <=> 3-Phospho-D-glyceroyl phosphate + NADH + H+ (R01061, EC 1.2.1.12). Catalysed by glyceraldehyde 3-phosphate dehydrogenase (phosphorylating): SOTONIA3_00539.
3) 3-Phospho-D-glyceroyl phosphate <=> 3-Phospho-D-glycerate. ATP + 3-Phospho-D-glycerate <=> ADP + 3-Phospho-D-glyceroyl phosphate (R01512, EC 2.7.2.3). Catalysed by phosphoglycerate kinase: SOTONIA3_00740.
4) 3-Phospho-D-glycerate <=> 2-Phospho-D-glycerate. 2-Phospho-D-glycerate <=> 3-Phospho-D-glycerate (R01518, EC 5.4.2.11). Catalysed by 2,3-bisphosphoglycerate-dependent phosphoglycerate mutase: SOTONIA3_00770.
5) 2-Phospho-D-glycerate <=> Phosphoenolpyruvate. 2-Phospho-D-glycerate <=> Phosphoenolpyruvate + H2O (R00658, EC 4.2.1.11). Catalysed by enolase 1/2/3: SOTONIA3_00623.
6) Phosphoenolpyruvate <=> Pyruvate. ATP + Pyruvate <=> ADP + Phosphoenolpyruvate (R00200, EC 2.7.1.40). Catalysed by pyruvate kinase: SOTONIA3_00349.

## Pyrimidine ribonucleotide biosynthesis, UMP => UDP/UTP,CDP/CTP (module M00052, complete in this genome)
1) UMP <=> UDP. ATP + UMP <=> ADP + UDP (R00158, EC 2.7.4.22). Catalysed by uridylate kinase: SOTONIA3_00724.
2) UDP <=> UTP. ATP + UDP <=> ADP + UTP (R00156, EC 2.7.4.6). Catalysed by nucleoside-diphosphate kinase: SOTONIA3_00533.
3) UTP <=> CTP. ATP + UTP + Ammonia <=> ADP + Orthophosphate + CTP (R00571, EC 6.3.4.2). Catalysed by CTP synthase: SOTONIA3_00190. Alternatively: ATP + UTP + L-Glutamine + H2O <=> ADP + Orthophosphate + CTP + L-Glutamate (R00573, EC 6.3.4.2). Catalysed by CTP synthase: SOTONIA3_00190.
4) CTP <=> CDP. ATP + CDP <=> ADP + CTP (R00570, EC 2.7.4.6). Catalysed by nucleoside-diphosphate kinase: SOTONIA3_00533.

## Citrate cycle, second carbon oxidation, 2-oxoglutarate => oxaloacetate (module M00011, complete in this genome)
1) 2-Oxoglutarate + Enzyme N6-(lipoyl)lysine => [Dihydrolipoyllysine-residue succinyltransferase] S-succinyldihydrolipoyllysine. 2-Oxoglutarate + Thiamin diphosphate <=> 3-Carboxy-1-hydroxypropyl-ThPP + CO2 (R00621, EC 1.2.4.2). Catalysed by 2-oxoglutarate dehydrogenase E1 component: SOTONIA3_00056. Then: 3-Carboxy-1-hydroxypropyl-ThPP + Enzyme N6-(lipoyl)lysine <=> [Dihydrolipoyllysine-residue succinyltransferase] S-succinyldihydrolipoyllysine + Thiamin diphosphate (R03316, EC 1.2.4.2). Catalysed by 2-oxoglutarate dehydrogenase E1 component: SOTONIA3_00056. Alternatively: 2-Oxoglutarate + Enzyme N6-(lipoyl)lysine <=> [Dihydrolipoyllysine-residue succinyltransferase] S-succinyldihydrolipoyllysine + CO2 (R01700, EC 1.2.4.2). Catalysed by 2-oxoglutarate dehydrogenase E1 component: SOTONIA3_00056.
2) [Dihydrolipoyllysine-residue succinyltransferase] S-succinyldihydrolipoyllysine => Succinyl-CoA + Enzyme N6-(dihydrolipoyl)lysine. Succinyl-CoA + Enzyme N6-(dihydrolipoyl)lysine <=> CoA + [Dihydrolipoyllysine-residue succinyltransferase] S-succinyldihydrolipoyllysine (R02570, EC 2.3.1.61). Catalysed by 2-oxoglutarate dehydrogenase E2 component (dihydrolipoamide succinyltransferase): SOTONIA3_00057, SOTONIA3_00421.
3) Enzyme N6-(dihydrolipoyl)lysine <=> Enzyme N6-(lipoyl)lysine. Enzyme N6-(dihydrolipoyl)lysine + NAD+ <=> Enzyme N6-(lipoyl)lysine + NADH + H+ (R07618, EC 1.8.1.4). Catalysed by dihydrolipoyl dehydrogenase: SOTONIA3_00593.
4) Succinyl-CoA <=> Succinate. ATP + Succinate + CoA <=> ADP + Orthophosphate + Succinyl-CoA (R00405, EC 6.2.1.5). Catalysed by succinyl-CoA synthetase alpha subunit: SOTONIA3_00881; succinyl-CoA synthetase beta subunit: SOTONIA3_00880.
5) Succinate <=> Fumarate. Quinone + Succinate <=> Hydroquinone + Fumarate (R02164, EC 1.3.5.1). Catalysed by succinate dehydrogenase flavoprotein subunit: SOTONIA3_00628; succinate dehydrogenase iron-sulfur subunit: SOTONIA3_00627; succinate dehydrogenase cytochrome b subunit: SOTONIA3_00629.
6) Fumarate <=> (S)-Malate. (S)-Malate <=> Fumarate + H2O (R01082, EC 4.2.1.2). Catalysed by fumarate hydratase, class II: SOTONIA3_00916.
7) (S)-Malate <=> Oxaloacetate. (S)-Malate + NAD+ <=> Oxaloacetate + NADH + H+ (R00342, EC 1.1.1.37). Catalysed by malate dehydrogenase: SOTONIA3_00396.

## Fatty acid biosynthesis, initiation (module M00082, complete in this genome)
1) Acetyl-CoA <=> Malonyl-CoA. ATP + Acetyl-CoA + HCO3- <=> ADP + Orthophosphate + Malonyl-CoA (R00742, EC 6.4.1.2). Catalysed by acetyl-CoA carboxylase, biotin carboxylase subunit: SOTONIA3_00126; acetyl-CoA carboxylase carboxyl transferase subunit alpha: SOTONIA3_00276; acetyl-CoA carboxylase carboxyl transferase subunit beta: SOTONIA3_00304; acetyl-CoA carboxylase biotin carboxyl carrier protein: SOTONIA3_00125.
2) Malonyl-CoA <=> Malonyl-[acyl-carrier protein]. Malonyl-CoA + Acyl-carrier protein <=> CoA + Malonyl-[acyl-carrier protein] (R01626, EC 2.3.1.39). Catalysed by [acyl-carrier-protein] S-malonyltransferase: SOTONIA3_00249.
3) From the substrate of step 1: Acetyl-CoA <=> Acetyl-[acyl-carrier protein]. Reaction R01624. No gene is listed for this step.
4) Acetyl-[acyl-carrier protein] + Malonyl-[acyl-carrier protein] <=> Acetoacetyl-[acp]. Reaction R04355 (SOTONIA3_00826), as in step 1 of module M00083.
- Alternative to steps 3-4: Acetyl-CoA + Malonyl-[acyl-carrier protein] <=> Acetoacetyl-[acp]. Acetyl-CoA + Malonyl-[acyl-carrier protein] <=> Acetoacetyl-[acp] + CoA + CO2 (R10707, EC 2.3.1.180). Catalysed by 3-oxoacyl-[acyl-carrier-protein] synthase III: SOTONIA3_00250.

## Phosphatidylethanolamine (PE) biosynthesis, PA => PS => PE (module M00093, complete in this genome)
1) Phosphatidate <=> CDP-diacylglycerol. CTP + Phosphatidate <=> Diphosphate + CDP-diacylglycerol (R01799, EC 2.7.7.41). Catalysed by phosphatidate cytidylyltransferase: SOTONIA3_00478.
2) CDP-diacylglycerol <=> Phosphatidylserine. CDP-diacylglycerol + L-Serine <=> CMP + Phosphatidylserine (R01800, EC 2.7.8.8). Catalysed by CDP-diacylglycerol---serine O-phosphatidyltransferase: SOTONIA3_00885.
3) Phosphatidylserine <=> Phosphatidylethanolamine. Phosphatidylserine <=> Phosphatidylethanolamine + CO2 (R02055, EC 4.1.1.65). Catalysed by phosphatidylserine decarboxylase: SOTONIA3_00746.

## Glycogen biosynthesis, glucose-1P => glycogen/starch (module M00854, complete in this genome)
1) D-Glucose 1-phosphate <=> UDP-glucose. Reaction R00289. No gene is listed for this step.
2) UDP-glucose <=> Amylose. Reaction R00292. No gene is listed for this step.
3) From the substrate of step 1: D-Glucose 1-phosphate <=> ADP-glucose. ATP + D-Glucose 1-phosphate <=> Diphosphate + ADP-glucose (R00948, EC 2.7.7.27). Catalysed by glucose-1-phosphate adenylyltransferase: SOTONIA3_00521.
4) ADP-glucose <=> Amylose. ADP-glucose + Amylose <=> ADP + Amylose (R02421, EC 2.4.1.21). Catalysed by starch synthase: SOTONIA3_00853.
5) Amylose <=> Starch (R02110, EC 2.4.1.18). Catalysed by 1,4-alpha-glucan branching enzyme: SOTONIA3_00929.

## Reductive pentose phosphate cycle (Calvin cycle) (module M00165, partly present)
1) CO2 + D-Ribulose 1,5-bisphosphate <=> 3-Phospho-D-glycerate. Reaction R00024. No gene is listed for this step.
2) 3-Phospho-D-glycerate <=> 3-Phospho-D-glyceroyl phosphate. Reaction R01512 (SOTONIA3_00740), as in step 3 of module M00002.
3) 3-Phospho-D-glyceroyl phosphate <=> D-Glyceraldehyde 3-phosphate. Reaction R01061 (SOTONIA3_00539), as in step 2 of module M00002.
4) D-Glyceraldehyde 3-phosphate <=> Glycerone phosphate. Reaction R01015 (SOTONIA3_00344), as in step 1 of module M00002.
5) D-Glyceraldehyde 3-phosphate + Glycerone phosphate <=> D-Fructose 1,6-bisphosphate. D-Fructose 1,6-bisphosphate <=> Glycerone phosphate + D-Glyceraldehyde 3-phosphate (R01068, EC 4.1.2.13). Catalysed by fructose-bisphosphate aldolase, class I: SOTONIA3_00224.
6) D-Fructose 1,6-bisphosphate <=> D-Fructose 6-phosphate. Reaction R00762. No gene is listed for this step.
7) D-Fructose 6-phosphate + D-Glyceraldehyde 3-phosphate <=> D-Erythrose 4-phosphate + D-Xylulose 5-phosphate. Reaction R01067 (SOTONIA3_00805), as in step 8 of module M00004.
